# Cardiolipin Biosynthesis CL(a-13:0/i-14:0/i-17:0/a-17:0) (SMP0046099, PW047005)

Organism: Homo sapiens
Category: Disease

## Reactions
1. NADH + Dihydroxyacetone phosphate + Hydrogen Ion => NAD + Glycerol 3-phosphate; catalyst: Glycerol-3-phosphate dehydrogenase [NAD(+)], cytoplasmic (GPD1)
2. Anteisotridecanoyl-CoA + Glycerol 3-phosphate => Coenzyme A + LPA(a-13:0/0:0); catalyst: Glycerol-3-phosphate acyltransferase 1, mitochondrial (GPAM)
3. LPA(a-13:0/0:0) + Isotetradecanoyl-CoA => Coenzyme A + PA(a-13:0/i-14:0); catalyst: 1-acyl-sn-glycerol-3-phosphate acyltransferase epsilon (AGPAT5)
4. Cytidine triphosphate + PA(a-13:0/i-14:0) => CDP-DG(a-13:0/i-14:0) + Pyrophosphate; catalyst: Phosphatidate cytidylyltransferase 2 (CDS2); EC 2.7.7.41
5. CDP-DG(a-13:0/i-14:0) + Glycerol 3-phosphate => Cytidine monophosphate + PGP(a-13:0/i-14:0); catalyst: CDP-diacylglycerol--glycerol-3-phosphate 3-phosphatidyltransferase, mitochondrial (PGS1); EC 2.7.8.5
6. Water + PGP(a-13:0/i-14:0) => PG(a-13:0/i-14:0) + Phosphate; catalyst: Phosphatidylglycerophosphatase and protein-tyrosine phosphatase 1 (PTPMT1)
7. CDP-DG(i-17:0/a-17:0) + PG(a-13:0/i-14:0) => Cytidine monophosphate + CL(a-13:0/i-14:0/i-17:0/a-17:0); catalyst: Cardiolipin synthase (CRLS1)

## Linked pathways
Glycolysis via Dihydroxyacetone phosphate

## Proteins
Phosphatidate cytidylyltransferase 2 (CDS2, O95674); Cardiolipin synthase (CRLS1, Q9UJA2); CDP-diacylglycerol--glycerol-3-phosphate 3-phosphatidyltransferase, mitochondrial (PGS1, Q32NB8); Glycerol-3-phosphate acyltransferase 1, mitochondrial (GPAM, Q9HCL2); Glycerol-3-phosphate dehydrogenase [NAD(+)], cytoplasmic (GPD1, P21695); Phosphatidylglycerophosphatase and protein-tyrosine phosphatase 1 (PTPMT1, Q8WUK0); 1-acyl-sn-glycerol-3-phosphate acyltransferase epsilon (AGPAT5, Q9NUQ2)

## Metabolites
Anteisotridecanoyl-CoA; CDP-DG(a-13:0/i-14:0); CDP-DG(i-17:0/a-17:0); CL(a-13:0/i-14:0/i-17:0/a-17:0); Coenzyme A; Cytidine monophosphate; Cytidine triphosphate; Dihydroxyacetone phosphate; Glycerol 3-phosphate; Hydrogen Ion; Isotetradecanoyl-CoA; LPA(a-13:0/0:0); NAD; NADH; PA(a-13:0/i-14:0); PG(a-13:0/i-14:0); PGP(a-13:0/i-14:0); Phosphate; Pyrophosphate; Water

## Description
Cardiolipin (CL) is an important component of the inner mitochondrial membrane where it constitutes about 20% of the total lipid composition. It is essential for the optimal function of numerous enzymes that are involved in mitochondrial energy metabolism. (Wikipedia) Cardiolipin biosynthesis occurs mainly in the mitochondria, but there also exists an alternative synthesis route for CDP-diacylglycerol that takes place in the endoplasmic reticulum. This second route may supplement this pathway. All membrane-localized enzymes are coloured dark green in the image. First, dihydroxyacetone phosphate (or glycerone phosphate) from glycolysis is used by the cytosolic enzyme glycerol-3-phosphate dehydrogenase [NAD(+)] to synthesize sn-glycerol 3-phosphate. Second, the mitochondrial outer membrane enzyme glycerol-3-phosphate acyltransferase esterifies an acyl-group to the sn-1 position of sn-glycerol 3-phosphate to form 1-acyl-sn-glycerol 3-phosphate (lysophosphatidic acid or LPA). Third, the enzyme 1-acyl-sn-glycerol-3-phosphate acyltransferase converts LPA into phosphatidic acid (PA or 1,2-diacyl-sn-glycerol 3-phosphate) by esterifying an acyl-group to the sn-2 position of the glycerol backbone. PA is then transferred to the inner mitochondrial membrane to continue cardiolipin synthesis. Fourth, magnesium-dependent phosphatidate cytidylyltransferase catalyzes the conversion of PA into CDP-diacylglycerol. Fifth, CDP-diacylglycerol--glycerol-3-phosphate 3-phosphatidyltransferase synthesizes phosphatidylglycerophosphate (PGP). Sixth, phosphatidylglycerophosphatase and protein-tyrosine phosphatase dephosphorylates PGP to form phosphatidylglycerol (PG). Last, cardiolipin synthase catalyzes the synthesis of cardiolipin by transferring a phosphatidyl group from a second CDP-diacylglycerol to PG. It requires a divalent metal cation cofactor. Newly synthesized cardiolipins undergo remodeling, a process carried out by the enzyme tafazzin. A mutated tafazzin gene disrupts this post-synthetic remodeling and causes Barth syndrome (BTHS), an X-linked human disease (PMID: 16973164). BTHS patients seem to lack acyl specificity and consequently, many potential cardiolipin species can exist (PMID: 16226238).

## References
PMID 16678169, PMID 21173190, PMID 22409430, PMID 18238778, PMID 16460752, PMID 24549054, PMID 7772607, PMID 14702039, PMID 17974005